Shewanella_pealeana_ATCC_700345_SEED_model (yw595/SEED): Isoprenoid Biosynthesis
Organism: Shewanella pealeana ATCC 700345
3 reactions and 2 genes.

- NADH + H+ + 2-C-methyl-D-erythritol2-4-cyclodiphosphate => H2O + NAD + 1-Hydroxy-2-methyl-2-butenyl 4-diphosphate in the cytosol. MECDPDH, encoded by peg.1127.
- NADH + H+ + 1-Hydroxy-2-methyl-2-butenyl 4-diphosphate => H2O + NAD + Isopentenyldiphosphate in the cytosol. 1-hydroxy-2-methyl-2-(E)-butenyl 4-diphosphate reductase (ipdp) (EC 1.17.1.2), encoded by peg.949.
- NADH + H+ + 1-Hydroxy-2-methyl-2-butenyl 4-diphosphate => H2O + NAD + DMAPP in the cytosol. 1-hydroxy-2-methyl-2-(E)-butenyl 4-diphosphate reductase (dmpp) (EC 1.17.1.2), encoded by peg.949.

Genes: peg.949, peg.1127